Alanine, aspartate and glutamate metabolism in Staphylococcus lugdunensis (strain N920143)
Subsystem of Path2Models BMID000000142318, a genome-scale metabolic model of Staphylococcus lugdunensis (strain N920143). It holds 25 reactions and 20 genes.
The model assigns no subsystems; reactions are grouped by the KEGG pathway of their KEGG reaction, so a group may be only a fragment of its pathway. Arrows are two-way because the pipeline did not curate directions.

1. 5-phosphoribosylamine:diphosphate phospho-alpha-D-ribosyltransferase (glutamate-amidating) (MNXR55597_i), EC 2.4.2.14
   H2O + L-glutamine zwitterion + 5-phosphoribosyl diphosphate <-> diphosphate(3-) + 5-phosphonato-D-ribosylaminium(1-) + L-glutamate  (intracellular)
   Genes: SLUG_18000

2. hydrogen-carbonate:L-glutamine amido-ligase (ADP-forming, carbamate-phosphorylating) (MNXR33037_i), EC 6.3.5.5
   H2O + 2 ATP + L-glutamine zwitterion + bicarbonate <-> 2 H(+) + carbamoyl phosphate(2-) + 2 ADP + L-glutamate + phosphate  (intracellular)
   Genes: SLUG_16980 or SLUG_16990

3. carbamoyl-phosphate:L-aspartate carbamoyltransferase (MNXR856_i), EC 2.1.3.2
   H(+) + N-carbamoyl-L-aspartate(2-) + phosphate <-> carbamoyl phosphate(2-) + L-aspartate(1-)  (intracellular)
   Genes: SLUG_17010

4. IMP:L-aspartate ligase (GDP-forming) (MNXR54990_i), EC 6.3.4.4
   H(+) + IMP(2-) + L-aspartate(1-) + GTP <-> 2 H(+) + GDP(2-) + N(6)-(1,2-dicarboxylatoethyl)-AMP(4-) + phosphate  (intracellular)
   Genes: SLUG_00160

5. N6-(1,2-dicarboxyethyl)AMP AMP-lyase (fumarate-forming) (MNXR514_i), EC 4.3.2.2
   AMP + fumarate(2-) <-> N(6)-(1,2-dicarboxylatoethyl)-AMP(4-)  (intracellular)
   Genes: SLUG_10570

6. L-Asparagine amidohydrolase (MNXR842_i), EC 3.5.1.1, 3.5.1.38, 3.5.5.4
   NH4(+) + L-aspartate(1-) <-> L-asparagine zwitterion + H2O  (intracellular)
   Genes: SLUG_14270

7. L-aspartate:ammonia ligase (AMP-forming) (MNXR844_i), EC 6.3.1.1, 6.3.5.4
   H(+) + diphosphate(3-) + AMP + L-asparagine zwitterion <-> NH4(+) + ATP + L-aspartate(1-)  (intracellular)
   Genes: SLUG_14270

8. L-Citrulline:L-aspartate ligase (AMP-forming) (MNXR783_i), EC 6.3.4.5
   H(+) + diphosphate(3-) + AMP + (N(omega)-L-arginino)succinate(1-) <-> L-citrulline zwitterion + ATP + L-aspartate(1-)  (intracellular)
   Genes: SLUG_18900

9. L-aspartate:L-glutamine amido-ligase (AMP-forming) (MNXR33036_i), EC 6.3.5.4
   H2O + ATP + L-glutamine zwitterion + L-aspartate(1-) <-> H(+) + diphosphate(3-) + AMP + L-asparagine zwitterion + L-glutamate  (intracellular)
   Genes: SLUG_14270 or SLUG_23380 or SLUG_23390

10. L-Glutamate:NADP+ oxidoreductase (transaminating) (MNXR31609_i), EC 1.4.1.13
   H(+) + 2-oxoglutarate + L-glutamine zwitterion + NADPH <-> NADP(+) + 2 L-glutamate  (intracellular)
   Genes: SLUG_23380 or SLUG_23390 or SLUG_18950

11. L-glutamate:NAD+ oxidoreductase (transaminating) (MNXR31608_i), EC 1.4.1.14
   H(+) + NADH(2-) + 2-oxoglutarate + L-glutamine zwitterion <-> NAD(+) + 2 L-glutamate  (intracellular)
   Genes: SLUG_23380 or SLUG_23390 or SLUG_18950

12. L-glutamate:NAD+ oxidoreductase (deaminating) (MNXR32818_i), EC 1.4.1.2, 1.4.1.3, 1.4.1.4
   H2O + NAD(+) + L-glutamate <-> H(+) + NADH(2-) + NH4(+) + 2-oxoglutarate  (intracellular)
   Genes: SLUG_18950 or SLUG_23380 or SLUG_23390

13. 4-aminobutanoate:2-oxoglutarate aminotransferase (MNXR30569_i), EC 2.6.1.19
   4-oxobutanoate + L-glutamate <-> 4-aminobutanoate + 2-oxoglutarate  (intracellular)
   Genes: SLUG_03880

14. 4-aminobutyrate transaminase (pyruvate dependent) (MNXR22781_i), EC 2.6.1.-, 2.6.1.96
   4-oxobutanoate + L-alanine zwitterion <-> 4-aminobutanoate + pyruvate  (intracellular)
   Genes: SLUG_03880

15. L-Alanine:NAD+ oxidoreductase (deaminating) (MNXR621_i), EC 1.4.1.1
   H2O + L-alanine zwitterion + NAD(+) <-> H(+) + NADH(2-) + NH4(+) + pyruvate  (intracellular)
   Genes: SLUG_12190 or SLUG_22480

16. (S)-1-pyrroline-5-carboxylate:NAD+ oxidoreductase (MNXR32068_i), EC 1.5.1.-, 1.5.1.12
   2 H2O + (S)-1-pyrroline-5-carboxylate + NAD(+) <-> H(+) + NADH(2-) + L-glutamate  (intracellular)
   Genes: SLUG_04300

17. L-Glutamate:ammonia ligase (ADP-forming) (MNXR32767_i), EC 6.3.1.2
   H(+) + L-glutamine zwitterion + ADP + phosphate <-> NH4(+) + ATP + L-glutamate  (intracellular)
   Genes: SLUG_15850

18. (S)-1-pyrroline-5-carboxylate:NADP+ oxidoreductase (MNXR32829_i), EC 1.5.1.12
   2 H2O + (S)-1-pyrroline-5-carboxylate + NADP(+) <-> H(+) + NADPH + L-glutamate  (intracellular)
   Genes: SLUG_04300

19. L-glutamine:D-fructose-6-phosphate isomerase (deaminating) (MNXR37162_i), EC 2.6.1.16
   L-glutamine zwitterion + beta-D-fructofuranose 6-phosphate(2-) <-> 2-ammonio-2-deoxy-D-glucopyranose 6-phosphate(1-) + L-glutamate  (intracellular)
   Genes: SLUG_09130 or SLUG_02640 or SLUG_08180

20. L-Glutamine amidohydrolase (MNXR32746_i), EC 1.4.1.13, 1.4.7.1, 3.5.1.2, 3.5.1.38, 4.3.3.6, 6.3.5.4, 6.3.5.5
   H2O + L-glutamine zwitterion <-> NH4(+) + L-glutamate  (intracellular)
   Genes: SLUG_15850

21. L-Glutamate:NADP+ oxidoreductase (deaminating) (MNXR33333_i), EC 1.4.1.13, 1.4.1.2, 1.4.1.3, 1.4.1.4
   H2O + NADP(+) + L-glutamate <-> H(+) + NH4(+) + 2-oxoglutarate + NADPH  (intracellular)
   Genes: SLUG_18950 or SLUG_23380 or SLUG_23390

22. L-Alanine:2-oxoglutarate aminotransferase (MNXR32635_i), EC 2.6.1.2
   pyruvate + L-glutamate <-> 2-oxoglutarate + L-alanine zwitterion  (intracellular)
   Genes: SLUG_12190 or SLUG_22480

23. L-Alanine:glyoxylate aminotransferase (MNXR574_i), EC 2.6.1.44
   pyruvate + glycine <-> L-alanine zwitterion + glyoxylate  (intracellular)
   Genes: SLUG_12190 or SLUG_22480

24. L-alanine:oxaloacetate aminotransferase (MNXR14595_i), EC 2.6.1.12
   pyruvate + L-aspartate(1-) <-> L-alanine zwitterion + oxaloacetate  (intracellular)
   Genes: SLUG_12190 or SLUG_22480

25. 2-(Nomega-L-arginino)succinate arginine-lyase (fumarate-forming) (MNXR782_i), EC 4.3.2.1
   L-argininium(1+) + fumarate(2-) <-> (N(omega)-L-arginino)succinate(1-)  (intracellular)
   Genes: SLUG_18910

Genes: SLUG_18000, SLUG_10570, SLUG_00160, SLUG_16980, SLUG_16990, SLUG_17010, SLUG_14270, SLUG_18900, SLUG_18910, SLUG_12190, SLUG_22480, SLUG_23380, SLUG_23390, SLUG_18950, SLUG_03880, SLUG_15850, SLUG_04300, SLUG_09130, SLUG_02640, SLUG_08180